One subsystem of Path2Models BMID000000142010, a genome-scale metabolic model of Rhizobium etli (strain CIAT 652): 26 reactions and 43 genes.
The model assigns no subsystems; reactions are grouped by the KEGG pathway of their KEGG reaction, so a group may be only a fragment of its pathway. Arrows are two-way because the pipeline did not curate directions.

1. oxalosuccinate carboxy-lyase (2-oxoglutarate-forming), EC 1.1.1.41, 1.1.1.42, 4.1.1.-
   H(+) + oxalatosuccinate(3-) ⇌ CO(2) + 2-oxoglutarate  (intracellular)
   Genes: RHECIAT_CH0002414 or MetaCyc_GH4T_2413_MONOMER

2. R00621, EC 1.2.4.2
   2 H(+) + 2-oxoglutarate + Thiamine diphosphate ⇌ CO(2) + 3-Carboxy-1-hydroxypropyl-ThPP  (intracellular)
   Genes: RHECIAT_CH0004170 or RHECIAT_CH0002035 or RHECIAT_CH0004164 or RHECIAT_CH0004168

3. R03316, EC 1.2.4.2
   [Dihydrolipoyllysine-residue succinyltransferase] S-succinyldihydrolipoyllysine + Thiamine diphosphate ⇌ 3-Carboxy-1-hydroxypropyl-ThPP + Enzyme N6-(lipoyl)lysine  (intracellular)
   Genes: RHECIAT_CH0004170 or RHECIAT_CH0002035 or RHECIAT_CH0004164 or RHECIAT_CH0004168

4. R03270, EC 1.2.4.1
   H(+) + [Dihydrolipoyllysine-residue acetyltransferase] S-acetyldihydrolipoyllysine + Thiamine diphosphate ⇌ 2-Hydroxyethyl-ThPP + Enzyme N6-(lipoyl)lysine  (intracellular)
   Genes: RHECIAT_CH0002030 or RHECIAT_CH0002031 or RHECIAT_CH0002032 or RHECIAT_CH0002035 or RHECIAT_CH0004164

5. pyruvate:thiamin diphosphate acetaldehydetransferase (decarboxylating), EC 1.2.4.1, 2.2.1.6, 4.1.1.1
   H(+) + H(+) + pyruvate + Thiamine diphosphate ⇌ CO(2) + 2-Hydroxyethyl-ThPP  (intracellular)
   Genes: RHECIAT_CH0002030 or RHECIAT_CH0002031 or RHECIAT_CH0002929 or RHECIAT_CH0002930 or RHECIAT_CH0003030 or RHECIAT_PC0000467 or RHECIAT_PC0000803 or RHECIAT_CH0002032 or RHECIAT_CH0002035 or RHECIAT_CH0004164 or MetaCyc_GH4T_2029_MONOMER or MetaCyc_GH4T_2030_MONOMER

6. ATP:oxaloacetate carboxy-lyase (transphosphorylating;phosphoenolpyruvate-forming), EC 4.1.1.49
   CO(2) + ADP + phosphoenolpyruvate ⇌ ATP + oxaloacetate  (intracellular)
   Genes: RHECIAT_CH0000039 or RHECIAT_CH0002309 or MetaCyc_GH4T_39_MONOMER

7. acetyl-CoA:oxaloacetate C-acetyltransferase (thioester-hydrolysing), EC 2.3.3.1, 2.3.3.3, 4.1.3.7
   H2O + acetyl-CoA(4-) + oxaloacetate ⇌ H(+) + CoA + citrate  (intracellular)
   Genes: RHECIAT_CH0002023 or RHECIAT_CH0002269 or RHECIAT_CH0002270 or RHECIAT_CH0004378 or MetaCyc_GH4T_2022_MONOMER or MetaCyc_GH4T_2268_MONOMER or MetaCyc_GH4T_2269_MONOMER

8. citrate hydro-lyase (cis-aconitate-forming), EC 4.2.1.3, 4.2.1.4
   H2O + cis-aconitate(3-) ⇌ citrate  (intracellular)
   Genes: RHECIAT_CH0004227 or MetaCyc_GH4T_4226_MONOMER

9. acetyl-CoA:oxaloacetate C-acetyltransferase [(pro-S)-carboxymethyl-forming, ADP-phosphorylating], EC 2.3.3.8, 4.1.3.6
   CoA + citrate + ATP ⇌ acetyl-CoA(4-) + oxaloacetate + ADP + phosphate  (intracellular)
   Genes: RHECIAT_CH0002023 or RHECIAT_CH0002269 or RHECIAT_CH0002270 or RHECIAT_CH0004378

10. acetyl-CoA:enzyme N6-(dihydrolipoyl)lysine S-acetyltransferase, EC 2.3.1.12
   dihydrolipoylprotein + acetyl-CoA(4-) ⇌ CoA + [Dihydrolipoyllysine-residue acetyltransferase] S-acetyldihydrolipoyllysine  (intracellular)
   Genes: RHECIAT_CH0002032 or RHECIAT_CH0002030 or RHECIAT_CH0002031 or RHECIAT_CH0002035 or RHECIAT_CH0004164

11. pyruvate:ferredoxin 2-oxidoreductase (CoA-acetylating), EC 1.2.7.-, 1.2.7.1
   H(+) + CO(2) + reduced ferredoxin + acetyl-CoA(4-) ⇌ CoA + oxidized ferredoxin + pyruvate  (intracellular)
   Genes: RHECIAT_CH0002030 or RHECIAT_CH0002031 or RHECIAT_CH0002032 or RHECIAT_CH0002035 or RHECIAT_CH0004164

12. 2-oxoglutarate:ferredoxin oxidoreductase (decarboxylating), EC 1.2.7.3
   2 H(+) + CO(2) + 2 reduced ferredoxin + succinyl-CoA(5-) ⇌ CoA + 2 oxidized ferredoxin + 2-oxoglutarate  (intracellular)
   Genes: RHECIAT_CH0002035 or RHECIAT_CH0004164 or RHECIAT_CH0004168 or RHECIAT_CH0004170

13. Isocitrate:NAD+ oxidoreductase (decarboxylating), EC 1.1.1.286, 1.1.1.41
   NAD(+) + isocitrate(3-) ⇌ NADH(2-) + CO(2) + 2-oxoglutarate  (intracellular)
   Genes: RHECIAT_CH0002414

14. GTP:oxaloacetate carboxy-lyase (adding GTP;phosphoenolpyruvate-forming), EC 4.1.1.32
   H(+) + oxaloacetate + GTP ⇌ CO(2) + GDP(2-) + phosphoenolpyruvate  (intracellular)
   Genes: RHECIAT_CH0000039 or RHECIAT_CH0002309

15. ITP:oxaloacetate carboxy-lyase (adding ITP; phosphoenolpyruvate-forming), EC 4.1.1.32, 4.1.1.49
   H(+) + CO(2) + phosphoenolpyruvate + IDP ⇌ ITP(3-) + oxaloacetate  (intracellular)
   Genes: RHECIAT_CH0000039 or RHECIAT_CH0002309

16. Succinate:CoA ligase (IDP-forming), EC 6.2.1.4
   H(+) + phosphate + IDP + succinyl-CoA(5-) ⇌ CoA + succinate(2-) + ITP(3-)  (intracellular)
   Genes: RHECIAT_CH0004171 or RHECIAT_CH0004173

17. Succinate:CoA ligase (ADP-forming), EC 6.2.1.4, 6.2.1.5
   ADP + phosphate + succinyl-CoA(5-) ⇌ CoA + succinate(2-) + ATP  (intracellular)
   Genes: RHECIAT_CH0004171 or RHECIAT_CH0004173

18. Succinate:CoA ligase (GDP-forming), EC 6.2.1.4
   H(+) + CoA + succinate(2-) + GTP ⇌ GDP(2-) + phosphate + succinyl-CoA(5-)  (intracellular)
   Genes: RHECIAT_CH0004171 or RHECIAT_CH0004173

19. succinyl-CoA:enzyme N6-(dihydrolipoyl)lysine S-succinyltransferase, EC 2.3.1.61
   dihydrolipoylprotein + succinyl-CoA(5-) ⇌ CoA + [Dihydrolipoyllysine-residue succinyltransferase] S-succinyldihydrolipoyllysine  (intracellular)
   Genes: RHECIAT_CH0004168 or RHECIAT_CH0002035 or RHECIAT_CH0004164 or RHECIAT_CH0004170

20. Succinate:ubiquinone oxidoreductase, EC 1.3.5.1
   succinate(2-) + Ubiquinone ⇌ Ubiquinol + fumarate(2-)  (intracellular)
   Genes: RHECIAT_CH0004178 or RHECIAT_CH0004179 or RHECIAT_CH0004180 or RHECIAT_CH0004181

21. (S)-malate hydro-lyase (fumarate-forming), EC 4.2.1.2
   H2O + fumarate(2-) ⇌ (S)-malate  (intracellular)
   Genes: RHECIAT_CH0002474 or RHECIAT_CH0002477 or MetaCyc_GH4T_2473_MONOMER or MetaCyc_GH4T_2476_MONOMER

22. (S)-malate:NAD+ oxidoreductase, EC 1.1.1.299, 1.1.1.37, 1.1.1.38
   H(+) + NADH(2-) + oxaloacetate ⇌ NAD(+) + (S)-malate  (intracellular)
   Genes: RHECIAT_CH0004174 or MetaCyc_GH4T_5058_MONOMER or MetaCyc_GH4T_4173_MONOMER

23. enzyme N6-(dihydrolipoyl)lysine:NAD+ oxidoreductase, EC 1.8.1.4
   H(+) + NADH(2-) + Enzyme N6-(lipoyl)lysine ⇌ dihydrolipoylprotein + NAD(+)  (intracellular)
   Genes: RHECIAT_CH0002035 or RHECIAT_CH0004164 or RHECIAT_CH0004168 or RHECIAT_CH0004170 or RHECIAT_CH0002030 or RHECIAT_CH0002031 or RHECIAT_CH0002032

24. Pyruvate:carbon-dioxide ligase (ADP-forming), EC 6.4.1.1
   pyruvate + ATP + bicarbonate ⇌ H(+) + oxaloacetate + ADP + phosphate  (intracellular)
   Genes: RHECIAT_CH0004290 or MetaCyc_GH4T_4289_MONOMER

25. Isocitrate:NADP+ oxidoreductase, EC 1.1.1.42
   H(+) + oxalatosuccinate(3-) + NADPH ⇌ NADP(+) + isocitrate(3-)  (intracellular)
   Genes: RHECIAT_CH0002414

26. isocitrate hydro-lyase (cis-aconitate-forming), EC 4.2.1.3
   H2O + cis-aconitate(3-) ⇌ isocitrate(3-)  (intracellular)
   Genes: RHECIAT_CH0004227

Subsystem: Citrate cycle (TCA cycle)